One subsystem of 1496.6058.PATRIC.KEGGprot.bhi (csbl/cdifficile_diet_interactions), a genome-scale metabolic model of an organism or community that the file does not name: 6 reactions and 3 genes.
The model file names no subsystems; reactions are grouped by the subsystem or pathway that their identifiers have in BiGG, VMH, KEGG or MetaCyc, so a group may be only a fragment of its pathway.
The model names genes by KEGG entries, such as cdc:CD196_2070. These are probably homologs, not this organism's own genes.

1. (S)-Methylmalonate semialdehyde:NAD+ oxidoreductase, EC 1.2.1.3
   3-Oxo-2-methylpropanoate + H2O + NAD <-> Methylmalonate + NADH + 2 H+  (cytosol)
   Genes: cdc:CD196_2070

2. Isovaleryl-Coa Dehydrogenase, EC 1.3.8.4, 1.3.99.10, 1.3.99.3
   Isovaleryl-CoA + FAD <-> Dimethylacryloyl-CoA + FADH2  (cytosol)
   Genes: psyt:DSAG12_01122

3. 3-methyl-2-oxobutanoate dehydrogenase, 4-Methyl-2-oxopentanoate transforming, EC 1.2.4.4
   4MOP + TPP + H+ <-> 3-Methyl-1-hydroxybutyl-TPP + CO2  (cytosol)
   Genes: vbs:EGM51_15505

4. 3-methyl-2-oxobutanoate dehydrogenase, 3-Methyl-2-oxopentanoate transforming, EC 1.2.4.4
   TPP + H+ + 3MOP <-> 2-Methyl-1-hydroxybutyl-TPP + CO2  (cytosol)
   Genes: vbs:EGM51_15505

5. 3-methyl-2-oxobutanoate dehydrogenase, 2-Methyl-1-hydroxypropyl-ThPP transforming, EC 1.2.4.4
   2-Methyl-1-hydroxypropyl-TPP + Lipoamide <-> TPP + S-(2-Methylpropionyl)-dihydrolipoamide  (cytosol)
   Genes: vbs:EGM51_15505

6. 3-methyl-2-oxobutanoate dehydrogenase, EC 1.2.4.4
   TPP + H+ + 3-Methyl-2-oxobutanoate <-> CO2 + 2-Methyl-1-hydroxypropyl-TPP  (cytosol)
   Genes: vbs:EGM51_15505

Genes: vbs:EGM51_15505, cdc:CD196_2070, psyt:DSAG12_01122

Subsystem: Valine, leucine and isoleucine degradation